A KEGG organism pathway
Organism: Metamycoplasma alkalescens (Prokaryotes > Bacteria > Mycoplasmatota > Metamycoplasma)
Projected from a reference pathway through KEGG orthologs, so not all of it need apply to this organism.

Reactions:
  2-Oxoglutarate => Succinyl-CoA. 2-Oxoglutarate + CoA + NAD+ <=> Succinyl-CoA + CO2 + NADH + H+ (R08549, EC 1.2.1.105). Catalysed by dihydrolipoyl dehydrogenase: pdhD (NCTC10135_01319).
  2-Oxoadipate => Glutaryl-CoA. 2-Oxoadipate + CoA + NAD+ <=> Glutaryl-CoA + CO2 + NADH + H+ (R01933, EC 1.2.1.-). Catalysed by dihydrolipoyl dehydrogenase: pdhD.
  Pyruvate => Acetyl-CoA. Pyruvate + CoA + NAD+ <=> Acetyl-CoA + CO2 + NADH + H+ (R00209, EC 1.2.1.104). Catalysed by pyruvate dehydrogenase E1 component subunit alpha: pdhA_2 (NCTC10135_01327); pyruvate dehydrogenase E1 component subunit beta: pdhB_2 (NCTC10135_01324); dihydrolipoyl dehydrogenase: pdhD; pyruvate dehydrogenase E2 component (dihydrolipoyllysine-residue acetyltransferase): pdhC_1 (NCTC10135_01320), pdhC_2 (NCTC10135_01321).
  3-Methyl-2-oxobutanoic acid => 2-Methylpropanoyl-CoA. 3-Methyl-2-oxobutanoic acid + CoA + NAD+ <=> 2-Methylpropanoyl-CoA + CO2 + NADH + H+ (R01210, EC 1.2.1.25). Catalysed by 2-oxoisovalerate dehydrogenase E1 component subunit alpha: pdhA_1 (NCTC10135_01326); dihydrolipoyl dehydrogenase: pdhD.
  (S)-3-Methyl-2-oxopentanoic acid => (S)-2-Methylbutanoyl-CoA. (S)-3-Methyl-2-oxopentanoic acid + CoA + NAD+ <=> (S)-2-Methylbutanoyl-CoA + CO2 + NADH + H+ (R03171, EC 1.2.1.25). Catalysed by 2-oxoisovalerate dehydrogenase E1 component subunit alpha: pdhA_1; dihydrolipoyl dehydrogenase: pdhD.
  4-Methyl-2-oxopentanoate => 3-Methylbutanoyl-CoA. 4-Methyl-2-oxopentanoate + CoA + NAD+ <=> 3-Methylbutanoyl-CoA + CO2 + NADH + H+ (R01651, EC 1.2.1.25). Catalysed by 2-oxoisovalerate dehydrogenase E1 component subunit alpha: pdhA_1; dihydrolipoyl dehydrogenase: pdhD.

This pathway is 2-Oxocarboxylic acid metabolism - Metamycoplasma alkalescens.
KEGG pathway mala01210
Class: Pathway map

Modules complete in this genome:
  Pyruvate oxidation, pyruvate => acetyl-CoA (M00307)
